Reactions with no subsystem in an organism or community that the file does not name (part 3 of 106)
Subsystem of modelKMX_PH20 (edkerk/pcSecYeastSpecies), a genome-scale metabolic model of an organism or community that the file does not name. It holds 17129 reactions and 738 genes.

431. S-(hydroxymethyl)glutathione dehydrogenase
   NAD + S-(hydroxymethyl)glutathione => NADH + S-formylglutathione  (mitochondrion)
   Genes: KLMA_50315

432. S-(hydroxymethyl)glutathione dehydrogenase
   NADH + S-formylglutathione => NAD + S-(hydroxymethyl)glutathione  (mitochondrion)
   Genes: KLMA_40624

433. S-(hydroxymethyl)glutathione dehydrogenase
   NAD + S-(hydroxymethyl)glutathione => NADH + S-formylglutathione  (mitochondrion)
   Genes: KLMA_40624

434. S-(hydroxymethyl)glutathione:NADP+ oxidoreductase
   NADP(+) + S-(hydroxymethyl)glutathione => NADPH + S-formylglutathione  (mitochondrion)
   Genes: KLMA_40624

435. aldehyde dehydrogenase (2-phenylethanol, NAD)
   H+ + NADH + phenylacetaldehyde => NAD + 2-phenylethanol  (mitochondrion)
   Genes: KLMA_40102

436. aldehyde dehydrogenase (2-phenylethanol, NAD)
   H+ + NADH + phenylacetaldehyde => NAD + 2-phenylethanol  (mitochondrion)
   Genes: KLMA_40220

437. aldehyde dehydrogenase (2-phenylethanol, NAD)
   H+ + NADH + phenylacetaldehyde => NAD + 2-phenylethanol  (mitochondrion)
   Genes: KLMA_80306

438. aldehyde dehydrogenase (2-phenylethanol, NAD)
   H+ + NADH + phenylacetaldehyde => NAD + 2-phenylethanol  (mitochondrion)
   Genes: KLMA_20158

439. 4-Hydroxyphenylethanol:NAD+ oxidoreductase
   H+ + NADH + 4-hydroxyphenylacetaldehyde => NAD + 4-hydroxyphenylethanol  (mitochondrion)
   Genes: KLMA_40148

440. 4-Hydroxyphenylethanol:NAD+ oxidoreductase
   NAD + 4-hydroxyphenylethanol => H+ + NADH + 4-hydroxyphenylacetaldehyde  (mitochondrion)
   Genes: KLMA_40148

441. 3-hydroxyoctadecanoyl-CoA[m]=>H2O[m]+trans-octadec-2-enoyl-CoA[m]
   3-hydroxyoctadecanoyl-CoA => H2O + trans-octadec-2-enoyl-CoA  (mitochondrion)
   Genes: KLMA_30158

442. malonyl-CoA[m]+palmitoyl-CoA[m]=>3-oxooctadecanoyl-CoA[m]+carbon dioxide[m]+coenzyme A[m]
   H+ + malonyl-CoA + palmitoyl-CoA => carbon dioxide + coenzyme A + 3-oxooctadecanoyl-CoA  (mitochondrion)
   Genes: KLMA_30357

443. malonyl-CoA[m]+palmitoyl-CoA[m]=>3-oxooctadecanoyl-CoA[m]+carbon dioxide[m]+coenzyme A[m]
   H+ + malonyl-CoA + palmitoyl-CoA => carbon dioxide + coenzyme A + 3-oxooctadecanoyl-CoA  (mitochondrion)
   Genes: KLMA_50271

444. octanoyl-[acp]:protein N6-octanoyltransferase
   ACP1 + protein N6-(octanoyl)lysine => octanoyl-ACP + apoprotein  (mitochondrion)
   Genes: KLMA_50581

445. octanoyl-[acp]:protein N6-octanoyltransferase
   octanoyl-ACP + apoprotein => ACP1 + protein N6-(octanoyl)lysine  (mitochondrion)
   Genes: KLMA_50581

446. lipoyl-[acp]:protein N6-lipoyltransferase
   ACP1 + protein N6-(lipoyl)lysine => apoprotein + lipoyl-[acp]  (mitochondrion)
   Genes: KLMA_50581

447. lipoyl-[acp]:protein N6-lipoyltransferase
   apoprotein + lipoyl-[acp] => ACP1 + protein N6-(lipoyl)lysine  (mitochondrion)
   Genes: KLMA_50581

448. acetyl-CoA[m]+acyl-CoA[m]<=>3-oxoacyl-CoA[m]+coenzyme A[m]
   acetyl-CoA + acyl-CoA => coenzyme A + 3-oxoacyl-CoA  (mitochondrion)
   Genes: KLMA_20220

449. acetyl-CoA[m]+acyl-CoA[m]<=>3-oxoacyl-CoA[m]+coenzyme A[m]
   coenzyme A + 3-oxoacyl-CoA => acetyl-CoA + acyl-CoA  (mitochondrion)
   Genes: KLMA_20220

450. myristoyl-CoA:acetylCoA C-myristoyltransferase
   acetyl-CoA + myristoyl-CoA => coenzyme A + 3-oxopalmitoyl-CoA  (mitochondrion)
   Genes: KLMA_20220

451. myristoyl-CoA:acetylCoA C-myristoyltransferase
   coenzyme A + 3-oxopalmitoyl-CoA => acetyl-CoA + myristoyl-CoA  (mitochondrion)
   Genes: KLMA_20220

452. Acetyl-CoA:carnitine O-acetyltransferase
   acetyl-CoA + (R)-carnitine => coenzyme A + O-acetylcarnitine  (mitochondrion)
   Genes: KLMA_30654

453. Acetyl-CoA:carnitine O-acetyltransferase
   acetyl-CoA + (R)-carnitine => coenzyme A + O-acetylcarnitine  (mitochondrion)
   Genes: KLMA_10186

454. Acetyl-CoA:carnitine O-acetyltransferase
   acetyl-CoA + (R)-carnitine => coenzyme A + O-acetylcarnitine  (mitochondrion)
   Genes: KLMA_60439

455. (S)-3-Hydroxyhexadecanoyl-CoA:NAD+ oxidoreductase
   H+ + NADH + 3-oxopalmitoyl-CoA => NAD + (S)-3-hydroxypalmitoyl-CoA  (mitochondrion)
   Genes: KLMA_70426

456. (S)-3-Hydroxyhexadecanoyl-CoA:NAD+ oxidoreductase
   NAD + (S)-3-hydroxypalmitoyl-CoA => H+ + NADH + 3-oxopalmitoyl-CoA  (mitochondrion)
   Genes: KLMA_70426

457. (S)-3-Hydroxyhexadecanoyl-CoA:NAD+ oxidoreductase
   H+ + NADH + 3-oxopalmitoyl-CoA => NAD + (S)-3-hydroxypalmitoyl-CoA  (mitochondrion)
   Genes: KLMA_30357

458. (S)-3-Hydroxyhexadecanoyl-CoA:NAD+ oxidoreductase
   NAD + (S)-3-hydroxypalmitoyl-CoA => H+ + NADH + 3-oxopalmitoyl-CoA  (mitochondrion)
   Genes: KLMA_30357

459. (S)-3-Hydroxyhexadecanoyl-CoA hydro-lyase
   (S)-3-hydroxypalmitoyl-CoA => H2O + hexadec-2-enoyl-CoA  (mitochondrion)
   Genes: KLMA_70426

460. (S)-3-Hydroxyhexadecanoyl-CoA hydro-lyase
   H2O + hexadec-2-enoyl-CoA => (S)-3-hydroxypalmitoyl-CoA  (mitochondrion)
   Genes: KLMA_70426

461. (S)-malate:NAD+ oxidoreductase (decarboxylating)
   NAD + (S)-malate => carbon dioxide + pyruvate + NADH  (mitochondrion)
   Genes: KLMA_60335

462. oxaloacetate carboxy-lyase (pyruvate-forming)
   H+ + oxaloacetate => carbon dioxide + pyruvate  (mitochondrion)
   Genes: KLMA_60335

463. 2-polyprenyl-3-methyl-5-hydroxy-6-methoxy-1,4-benzoquinone[m]+S-adenosyl-L-methionine[m] => S-adenosyl-L-homocysteine[m]+ubiquinone-6[m]
   S-adenosyl-L-methionine + 2-polyprenyl-3-methyl-5-hydroxy-6-methoxy-1,4-benzoquinone => ubiquinone-6 + S-adenosyl-L-homocysteine  (mitochondrion)
   Genes: KLMA_10163

464. 3-polyprenyl-4,5-dihydroxybenzoate[m]+S-adenosyl-L-methionine[m] => 3-polyprenyl-4-hydroxy-5-methoxybenzoate[m]+S-adenosyl-L-homocysteine[m]
   S-adenosyl-L-methionine + 3-polyprenyl-4,5-dihydroxybenzoate => H+ + S-adenosyl-L-homocysteine + 3-polyprenyl-4-hydroxy-5-methoxybenzoate  (mitochondrion)
   Genes: KLMA_10163

465. S-Adenosyl-L-methionine:uroporphyrin-III C-methyltransferase
   NAD + precorrin-2 => H+ + NADH + sirohydrochlorin  (mitochondrion)
   Genes: KLMA_10243

466. S-Adenosyl-L-methionine:uroporphyrin-III C-methyltransferase
   iron + sirohydrochlorin => 2 H+ + siroheme  (mitochondrion)
   Genes: KLMA_10243

467. S-Adenosyl-L-methionine:uroporphyrin-III C-methyltransferase
   2 H+ + siroheme => iron + sirohydrochlorin  (mitochondrion)
   Genes: KLMA_10243

468. protoheme ferro-lyase (protoporphyrin-forming)
   iron + protoporphyrin => 2 H+ + ferroheme b  (mitochondrion)
   Genes: KLMA_40178

469. Cytochrome c apocytochrome-c-lyase
   apocytochrome c + ferroheme b => cytochrome c  (mitochondrion)
   Genes: KLMA_80238

470. biomass pseudoreaction
   10 ATP [cytoplasm] + 1e-06 coenzyme A [cytoplasm] + 10 H2O [cytoplasm] + 1e-06 NAD [cytoplasm] + 1e-06 NADP(+) [cytoplasm] + 1e-06 glutathione [cytoplasm] + 1e-06 THF [cytoplasm] + 1e-06 FAD [cytoplasm] + 0.02 sulphate [cytoplasm] + 1e-06 3,5-cyclic AMP [cytoplasm] + 1e-06 TTP [cytoplasm] + 0.00099 riboflavin [cytoplasm] + 1e-06 ferroheme b [mitochondrion] + 0.152999 protein [cytoplasm] + 0.407 carbohydrate [cytoplasm] + 0.02949 lipid [cytoplasm] + 0.063 RNA [cytoplasm] + 0.039568 DNA [cytoplasm] => 10 ADP [cytoplasm] + 10 phosphate [cytoplasm] + biomass [extracellular]

471. Uroporphyrinogen-III carboxy-lyase
   4 H+ + uroporphyrinogen III => 4 carbon dioxide + coproporphyrinogen III  (mitochondrion)
   Genes: KLMA_20181

472. Coproporphyrinogen:oxygen oxidoreductase(decarboxylating)
   2 H+ + oxygen + coproporphyrinogen III => 2 carbon dioxide + 2 H2O + protoporphyrinogen  (mitochondrion)
   Genes: KLMA_40115

473. protoporphyrinogen-IX:oxygen oxidoreductase
   3 oxygen + protoporphyrinogen => protoporphyrin + 3 hydrogen peroxide  (mitochondrion)
   Genes: KLMA_70313

474. (S)-3-hydroxydodecanoyl-CoA:NAD+ oxidoreductase
   NAD + (R)-3-hydroxylauroyl-CoA => H+ + NADH + 3-oxolauroyl-CoA  (mitochondrion)
   Genes: KLMA_70426

475. (S)-3-hydroxydodecanoyl-CoA:NAD+ oxidoreductase
   H+ + NADH + 3-oxolauroyl-CoA => NAD + (R)-3-hydroxylauroyl-CoA  (mitochondrion)
   Genes: KLMA_70426

476. (S)-3-hydroxydodecanoyl-CoA:NAD+ oxidoreductase
   NAD + (R)-3-hydroxylauroyl-CoA => H+ + NADH + 3-oxolauroyl-CoA  (mitochondrion)
   Genes: KLMA_30357

477. (S)-3-hydroxydodecanoyl-CoA:NAD+ oxidoreductase
   H+ + NADH + 3-oxolauroyl-CoA => NAD + (R)-3-hydroxylauroyl-CoA  (mitochondrion)
   Genes: KLMA_30357

478. (S)-Lactate:ferricytochrome-c 2-oxidoreductase
   (S)-lactate + 2 ferricytochrome c => 2 H+ + pyruvate + 2 ferrocytochrome c  (mitochondrion)
   Genes: KLMA_30013

479. (R)-Lactate:ferricytochrome-c 2-oxidoreductase
   2 ferricytochrome c + (R)-lactate => 2 H+ + pyruvate + 2 ferrocytochrome c  (mitochondrion)
   Genes: KLMA_40583

480. (R)-Lactate:ferricytochrome-c 2-oxidoreductase
   2 ferricytochrome c + (R)-lactate => 2 H+ + pyruvate + 2 ferrocytochrome c  (mitochondrion)
   Genes: KLMA_50301

481. (R)-Lactate:ferricytochrome-c 2-oxidoreductase
   2 ferricytochrome c + (R)-lactate => 2 H+ + pyruvate + 2 ferrocytochrome c  (mitochondrion)
   Genes: KLMA_60482

482. ferrocytochrome-c:hydrogen-peroxide oxidoreductase
   2 H2O + 2 ferricytochrome c => 2 H+ + 2 ferrocytochrome c + hydrogen peroxide  (mitochondrion)
   Genes: KLMA_50260

483. Isocitrate:NAD+ oxidoreductase (decarboxylating)
   NAD + isocitrate => carbon dioxide + NADH + 2-oxoglutarate  (mitochondrion)
   Genes: KLMA_20575

484. isocitrate hydro-lyase (cis-aconitate-forming)
   isocitrate => H2O + cis-aconitate  (mitochondrion)
   Genes: KLMA_10153

485. isocitrate hydro-lyase (cis-aconitate-forming)
   H2O + cis-aconitate => isocitrate  (mitochondrion)
   Genes: KLMA_30312

486. isocitrate hydro-lyase (cis-aconitate-forming)
   isocitrate => H2O + cis-aconitate  (mitochondrion)
   Genes: KLMA_30312

487. enzyme N6-(dihydrolipoyl)lysine:NAD+ oxidoreductase
   NAD + enzyme N6-(dihydrolipoyl)lysine => H+ + NADH + enzyme N6-(lipoyl)lysine  (mitochondrion)
   Genes: KLMA_60420

488. enzyme N6-(dihydrolipoyl)lysine:NAD+ oxidoreductase
   H+ + NADH + enzyme N6-(lipoyl)lysine => NAD + enzyme N6-(dihydrolipoyl)lysine  (mitochondrion)
   Genes: KLMA_60420

489. Homoisocitrate hydro-lyase
   homoisocitrate => H2O + but-1-ene-1,2,4-tricarboxylic acid  (mitochondrion)
   Genes: KLMA_30527

490. 5,10-Methenyltetrahydrofolate 5-hydrolase (decyclizing)
   H2O + 5,10-methenyl-THF => H+ + 10-formyl-THF  (mitochondrion)
   Genes: KLMA_60087

491. 10-Formyltetrahydrofolate:L-methionyl-tRNA N-formyltransferase
   10-formyl-THF + Met-tRNA(Met) => H+ + THF + fMet-tRNA(fMet)  (mitochondrion)
   Genes: KLMA_20043

492. glycine synthase;
   NAD + L-glycine + THF => carbon dioxide + 2 H+ + NADH + 5,10-methylenetetrahydrofolate + ammonium  (mitochondrion)
   Genes: KLMA_50333

493. glycine synthase;
   NAD + L-glycine + THF => carbon dioxide + 2 H+ + NADH + 5,10-methylenetetrahydrofolate + ammonium  (mitochondrion)
   Genes: KLMA_60420

494. Formate:tetrahydrofolate ligase (ADP-forming)
   ATP + THF + formate => 2 H+ + ADP + phosphate + 10-formyl-THF  (mitochondrion)
   Genes: KLMA_60087

495. 5,10-Methenyltetrahydrofolate 5-hydrolase (decyclizing)
   H+ + 10-formyl-THF => H2O + 5,10-methenyl-THF  (mitochondrion)
   Genes: KLMA_60087

496. 5,10-Methenyltetrahydrofolate 5-hydrolase (decyclizing)
   H2O + 5,10-methenyl-THF => H+ + 10-formyl-THF  (mitochondrion)
   Genes: KLMA_70359

497. 5,10-Methenyltetrahydrofolate 5-hydrolase (decyclizing)
   H+ + 10-formyl-THF => H2O + 5,10-methenyl-THF  (mitochondrion)
   Genes: KLMA_70359

498. Formate:tetrahydrofolate ligase (ADP-forming)
   ATP + THF + formate => 2 H+ + ADP + phosphate + 10-formyl-THF  (mitochondrion)
   Genes: KLMA_70359

499. CDP-diacylglycerol:L-serine 3-phosphatidyltransferase
   CDP-diacylglycerol + L-serine => CMP + phosphatidyl-L-serine  (mitochondrion)
   Genes: KLMA_20262

500. Phsophatidyl-L-serine carboxy-lyase
   phosphatidyl-L-serine => carbon dioxide + phosphatidylethanolamine  (mitochondrion)
   Genes: KLMA_20751

501. G00141[m]+phosphatidylethanolamine[m]=>diglyceride[m]+G00151[m]
   phosphatidylethanolamine + G00141 => diglyceride + G00151  (mitochondrion)
   Genes: KLMA_50071

502. 6-O-[alpha-D-mannosyl-(1->4)-alpha-D-glucosaminyl]-O-acyl-1-phosphatidyl-1D-myo-inositol[m]+phosphatidylethanolamine[m]=>6-O-{2-O-[(2-aminoethyl)phosphoryl]-alpha-D-mannosyl-(1->4)-alpha-D-glucosaminyl}-O-acyl-1-phosphatidyl-1D-myo-inositol[m]+diglyceride[m]
   phosphatidylethanolamine + 6-O-[alpha-D-mannosyl-(1->4)-alpha-D-glucosaminyl]-O-acyl-1-phosphatidyl-1D-myo-inositol => 6-O-{2-O-[(2-aminoethyl)phosphoryl]-alpha-D-mannosyl-(1->4)-alpha-D-glucosaminyl}-O-acyl-1-phosphatidyl-1D-myo-inositol + diglyceride  (mitochondrion)
   Genes: KLMA_50250

503. 6-O-{2-O-[(2-aminoethyl)phosphoryl]-alpha-D-mannosyl-(1->4)-alpha-D-glucosaminyl}-O-acyl-1-phosphatidyl-1D-myo-inositol[m]+G10617[m]=>6-O-{alpha-D-mannosyl-(1->6)-2-O-[(2-aminoethyl)phosphoryl]-alpha-D-mannosyl-(1->4)-alpha-D-glucosaminyl}-O-acyl-1-phosphatidyl-1D-myo-inositol[m]+G10622[m]
   G10617 + 6-O-{2-O-[(2-aminoethyl)phosphoryl]-alpha-D-mannosyl-(1->4)-alpha-D-glucosaminyl}-O-acyl-1-phosphatidyl-1D-myo-inositol => 6-O-{alpha-D-mannosyl-(1->6)-2-O-[(2-aminoethyl)phosphoryl]-alpha-D-mannosyl-(1->4)-alpha-D-glucosaminyl}-O-acyl-1-phosphatidyl-1D-myo-inositol + G10622  (mitochondrion)
   Genes: KLMA_60113

504. 6-O-{alpha-D-mannosyl-(1->6)-2-O-[(2-aminoethyl)phosphoryl]-alpha-D-mannosyl-(1->4)-alpha-D-glucosaminyl}-O-acyl-1-phosphatidyl-1D-myo-inositol[m]+G10617[m]=>6-O-{alpha-D-mannosyl-(1->2)-alpha-D-mannosyl-(1->6)-2-O-[(2-aminoethyl)phosphoryl]-alpha-D-mannosyl-(1->4)-alpha-D-glucosaminyl}-O-acyl-1-phosphatidyl-1D-myo-inositol[m]+G10622[m]
   6-O-{alpha-D-mannosyl-(1->6)-2-O-[(2-aminoethyl)phosphoryl]-alpha-D-mannosyl-(1->4)-alpha-D-glucosaminyl}-O-acyl-1-phosphatidyl-1D-myo-inositol + G10617 => 6-O-{alpha-D-mannosyl-(1->2)-alpha-D-mannosyl-(1->6)-2-O-[(2-aminoethyl)phosphoryl]-alpha-D-mannosyl-(1->4)-alpha-D-glucosaminyl}-O-acyl-1-phosphatidyl-1D-myo-inositol + G10622  (mitochondrion)
   Genes: KLMA_60009

505. 6-O-{alpha-D-mannosyl-(1->2)-alpha-D-mannosyl-(1->6)-2-O-[(2-aminoethyl)phosphoryl]-alpha-D-mannosyl-(1->4)-alpha-D-glucosaminyl}-O-acyl-1-phosphatidyl-1D-myo-inositol[m]+G10617[m]=>G00140[m]+G10622[m]
   6-O-{alpha-D-mannosyl-(1->2)-alpha-D-mannosyl-(1->6)-2-O-[(2-aminoethyl)phosphoryl]-alpha-D-mannosyl-(1->4)-alpha-D-glucosaminyl}-O-acyl-1-phosphatidyl-1D-myo-inositol + G10617 => G10622 + G00140  (mitochondrion)
   Genes: KLMA_10289

506. Phsophatidyl-L-serine carboxy-lyase
   phosphatidyl-L-serine => carbon dioxide + phosphatidylethanolamine  (mitochondrion)
   Genes: KLMA_30194

507. L-Valine:tRNAVal ligase (AMP-forming)
   ATP + L-valine + tRNA(Val), mitochondrial => diphosphate + AMP + Val-tRNA(Val)  (mitochondrion)
   Genes: KLMA_50431

508. (2S,3R)-3-Hydroxybutane-1,2,3-tricarboxylate hydro-lyase
   3 H+ + (2S,3R)-3-hydroxybutane-1,2,3-tricarboxylic acid => H2O + (Z)-but-2-ene-1,2,3-tricarboxylate  (mitochondrion)
   Genes: KLMA_10153

509. (2S,3R)-3-Hydroxybutane-1,2,3-tricarboxylate hydro-lyase
   H2O + (Z)-but-2-ene-1,2,3-tricarboxylate => 3 H+ + (2S,3R)-3-hydroxybutane-1,2,3-tricarboxylic acid  (mitochondrion)
   Genes: KLMA_10153

510. (2S,3R)-3-Hydroxybutane-1,2,3-tricarboxylate hydro-lyase
   3 H+ + (2S,3R)-3-hydroxybutane-1,2,3-tricarboxylic acid => H2O + (Z)-but-2-ene-1,2,3-tricarboxylate  (mitochondrion)
   Genes: KLMA_30312

511. (2S,3R)-3-Hydroxybutane-1,2,3-tricarboxylate hydro-lyase
   H2O + (Z)-but-2-ene-1,2,3-tricarboxylate => 3 H+ + (2S,3R)-3-hydroxybutane-1,2,3-tricarboxylic acid  (mitochondrion)
   Genes: KLMA_30312

512. succinyl-CoA:enzyme N6-(dihydrolipoyl)lysine S-succinyltransferase
   coenzyme A + [dihydrolipoyllysine-residue succinyltransferase] S-succinyldihydrolipoyllysine => H+ + enzyme N6-(dihydrolipoyl)lysine + succinyl-CoA  (mitochondrion)
   Genes: KLMA_50493

513. Ethanol:NADP+ oxidoreductase
   H+ + acetaldehyde + NADPH => NADP(+) + ethanol  (mitochondrion)
   Genes: KLMA_40220

514. Ethanol:NADP+ oxidoreductase
   H+ + acetaldehyde + NADPH => NADP(+) + ethanol  (mitochondrion)
   Genes: KLMA_80306

515. Ethanol:NADP+ oxidoreductase
   H+ + acetaldehyde + NADPH => NADP(+) + ethanol  (mitochondrion)
   Genes: KLMA_20158

516. Ethanol:NADP+ oxidoreductase
   H+ + acetaldehyde + NADPH => NADP(+) + ethanol  (mitochondrion)
   Genes: KLMA_80339

517. Ethanol:NADP+ oxidoreductase
   H+ + acetaldehyde + NADPH => NADP(+) + ethanol  (mitochondrion)
   Genes: KLMA_60425

518. ethanol:NAD+ oxidoreductase
   H+ + acetaldehyde + NADH => NAD + ethanol  (mitochondrion)
   Genes: KLMA_40102

519. ethanol:NAD+ oxidoreductase
   H+ + acetaldehyde + NADH => NAD + ethanol  (mitochondrion)
   Genes: KLMA_40220

520. ethanol:NAD+ oxidoreductase
   H+ + acetaldehyde + NADH => NAD + ethanol  (mitochondrion)
   Genes: KLMA_80306

521. ethanol:NAD+ oxidoreductase
   H+ + acetaldehyde + NADH => NAD + ethanol  (mitochondrion)
   Genes: KLMA_20158

522. ethanol:NAD+ oxidoreductase
   H+ + acetaldehyde + NADH => NAD + ethanol  (mitochondrion)
   Genes: KLMA_20005

523. ethanol:NAD+ oxidoreductase
   H+ + acetaldehyde + NADH => NAD + ethanol  (mitochondrion)
   Genes: KLMA_50315

524. ethanol:NAD+ oxidoreductase
   H+ + acetaldehyde + NADH => NAD + ethanol  (mitochondrion)
   Genes: KLMA_40624

525. Succinate:ubiquinone oxidoreductase
   ubiquinone-6 + FADH2 => H+ + ubiquinol-6 + FAD  (mitochondrion)
   Genes: KLMA_80408 and KLMA_20466 and KLMA_50550 and KLMA_30124

526. Succinate:ubiquinone oxidoreductase
   H+ + ubiquinol-6 + FAD => ubiquinone-6 + FADH2  (mitochondrion)
   Genes: KLMA_80408 and KLMA_20466 and KLMA_50550 and KLMA_30124

527. 6-Phospho-D-glucono-1,5-lactone lactonohydrolase
   H2O + 6-O-phosphono-D-glucono-1,5-lactone => H+ + 6-phospho-D-gluconate  (mitochondrion)
   Genes: KLMA_70192

528. 6-Phospho-D-glucono-1,5-lactone lactonohydrolase
   H2O + 6-O-phosphono-D-glucono-1,5-lactone => H+ + 6-phospho-D-gluconate  (mitochondrion)
   Genes: KLMA_10331

529. ATP:D-Gluconate 6-phosphotransferase
   ATP + D-gluconic acid => H+ + ADP + 6-phospho-D-gluconate  (cytoplasm)
   Genes: KLMA_60382

530. 6-phospho-D-gluconate:NADP+ 2-oxidoreductase (decarboxylating)
   NADP(+) + 6-phospho-D-gluconate => carbon dioxide + NADPH + D-ribulose 5-phosphate  (cytoplasm)
   Genes: KLMA_10468

531. D-ribose-5-phosphate aldose-ketose-isomerase
   D-ribulose 5-phosphate => D-ribose 5-phosphate  (cytoplasm)
   Genes: KLMA_80221

532. ATP:D-ribose-5-phosphate diphosphotransferase
   ATP + D-ribose 5-phosphate => H+ + AMP + PRPP  (cytoplasm)
   Genes: KLMA_40524

533. 5-phosphoribosylamine:diphosphate phospho-alpha-D-ribosyltransferase (glutamate-amidating)
   H2O + PRPP + L-glutamine => diphosphate + 5-phosphoribosylamine + L-glutamate  (cytoplasm)
   Genes: KLMA_10505

534. 5-Phospho-D-ribosylamine:glycine ligase (ADP-forming)
   ATP + L-glycine + 5-phosphoribosylamine => H+ + ADP + phosphate + 5-phospho-ribosyl-glycineamide  (cytoplasm)
   Genes: KLMA_30697

535. 10-Formyltetrahydrofolate:5'-phosphoribosylglycinamide formyltransferase
   H+ + 5-phospho-ribosyl-glycineamide + 10-formyl-THF => THF + 5-phosphoribosyl-N-formylglycineamide  (cytoplasm)
   Genes: KLMA_30697

536. 5'-Phosphoribosylformylglycinamide:L-glutamine amido-ligase (ADP-forming)
   ATP + H2O + L-glutamine + 5-phosphoribosyl-N-formylglycineamide => H+ + ADP + phosphate + L-glutamate + 5-phosphoribosyl-N-formylglycineamidine  (cytoplasm)
   Genes: KLMA_50283

537. 2-(Formamido)-N1-(5-phosphoribosyl)acetamidine cyclo-ligase (ADP-forming)
   ATP + 5-phosphoribosyl-N-formylglycineamidine => H+ + ADP + phosphate + 5-phosphoribosyl-5-aminoimidazole  (cytoplasm)
   Genes: KLMA_30697

538. 1-(5-phospho-D-ribosyl)-5-amino-4-imidazolecarboxylate carboxy-lyase
   carbon dioxide + 5-phosphoribosyl-5-aminoimidazole => 2 H+ + phosphoribosyl-carboxy-aminoimidazole  (cytoplasm)
   Genes: KLMA_20598

539. 1-(5-Phosphoribosyl)-5-amino-4-carboxyimidazole:L-aspartate ligase (ADP-forming)
   ATP + L-aspartate + phosphoribosyl-carboxy-aminoimidazole => H+ + ADP + phosphate + 5-phosphoribosyl-4-(N-succinocarboxamide)-5-aminoimidazole  (cytoplasm)
   Genes: KLMA_10189

540. 1-(5'-Phosphoribosyl)-5-amino-4-(N-succinocarboxamide)-imidazole AMP-lyase
   5-phosphoribosyl-4-(N-succinocarboxamide)-5-aminoimidazole => fumarate + AICAR  (cytoplasm)
   Genes: KLMA_30075

541. 1-(5'-Phosphoribosyl)-5-amino-4-imidazolecarboxamide:pyrophosphate phosphoribosyltransferase
   diphosphate + AICAR => PRPP + 5-amino-4-imidazolecarboxyamide  (cytoplasm)
   Genes: KLMA_40587

542. Orotidine-5'-phosphate:diphosphate phospho-alpha-D-ribosyl-transferase
   PRPP + orotate => diphosphate + orotidine 5-(dihydrogen phosphate)  (cytoplasm)
   Genes: KLMA_10731

543. orotidine-5'-phosphate carboxy-lyase (UMP-forming)
   H+ + orotidine 5-(dihydrogen phosphate) => carbon dioxide + UMP  (cytoplasm)
   Genes: KLMA_10731

544. ATP:UMP phosphotransferase
   ATP + UMP => ADP + UDP  (cytoplasm)
   Genes: KLMA_40365

545. Uridine 5'-monophosphate phosphohydrolase
   H2O + UMP => phosphate + uridine  (cytoplasm)
   Genes: KLMA_30643

546. ATP:uridine 5'-phosphotransferase
   ATP + uridine => H+ + ADP + UMP  (cytoplasm)
   Genes: KLMA_50229

547. Uridine 5'-monophosphate phosphohydrolase
   H2O + UMP => phosphate + uridine  (cytoplasm)
   Genes: KLMA_30679

548. ATP:uridine 5'-phosphotransferase
   ATP + uridine => H+ + ADP + UMP  (cytoplasm)
   Genes: KLMA_60464

549. UMP:diphosphate phospho-alpha-D-ribosyltransferase
   diphosphate + UMP => PRPP + uracil  (cytoplasm)
   Genes: KLMA_10735

550. Orotidine-5'-phosphate:diphosphate phospho-alpha-D-ribosyl-transferase
   PRPP + orotate => diphosphate + orotidine 5-(dihydrogen phosphate)  (cytoplasm)
   Genes: KLMA_10587

551. Orotidine-5'-phosphate:diphosphate phospho-alpha-D-ribosyl-transferase
   diphosphate + orotidine 5-(dihydrogen phosphate) => PRPP + orotate  (cytoplasm)
   Genes: KLMA_10731

552. (S)-Dihydroorotate:oxygen oxidoreductase
   succinate + orotate => fumarate + (S)-dihydroorotate  (cytoplasm)
   Genes: KLMA_10832

553. (S)-Dihydroorotate:oxygen oxidoreductase
   fumarate + (S)-dihydroorotate => succinate + orotate  (cytoplasm)
   Genes: KLMA_10832

554. (S)-Dihydroorotate:oxygen oxidoreductase
   succinate + orotate => fumarate + (S)-dihydroorotate  (cytoplasm)
   Genes: KLMA_30480

555. (S)-Dihydroorotate:oxygen oxidoreductase
   fumarate + (S)-dihydroorotate => succinate + orotate  (cytoplasm)
   Genes: KLMA_30480

556. O-Succinyl-L-homoserine succinate-lyase (deaminating; 2-oxobutanoate-forming)
   H+ + ammonium + succinate + 2-oxobutanoate => H2O + O-succinyl-L-homoserine  (cytoplasm)
   Genes: KLMA_80406

557. O-Succinyl-L-homoserine succinate-lyase (deaminating; 2-oxobutanoate-forming)
   H2O + O-succinyl-L-homoserine => H+ + ammonium + succinate + 2-oxobutanoate  (cytoplasm)
   Genes: KLMA_80406

558. O-Succinyl-L-homoserine succinate-lyase (deaminating; 2-oxobutanoate-forming)
   H+ + ammonium + succinate + 2-oxobutanoate => H2O + O-succinyl-L-homoserine  (cytoplasm)
   Genes: KLMA_40510

559. O-Succinyl-L-homoserine succinate-lyase (deaminating; 2-oxobutanoate-forming)
   H2O + O-succinyl-L-homoserine => H+ + ammonium + succinate + 2-oxobutanoate  (cytoplasm)
   Genes: KLMA_40510

560. (2R,3S)-3-methylmalate:NAD+ oxidoreductase
   carbon dioxide + NADH + 2-oxobutanoate => NAD + D-erythro-3-methylmalate  (cytoplasm)
   Genes: KLMA_20483

561. 2-Aminobut-2-enoate aminohydrolase (spontaneous)
   ammonium + 2-oxobutanoate => H+ + H2O + 2-aminobut-2-enoate  (cytoplasm)
   Genes: KLMA_20354

562. 2-Aminobut-2-enoate aminohydrolase (spontaneous)
   H+ + H2O + 2-aminobut-2-enoate => ammonium + 2-oxobutanoate  (cytoplasm)
   Genes: KLMA_20354

563. 2-Aminobut-2-enoate aminohydrolase (spontaneous)
   ammonium + 2-oxobutanoate => H+ + H2O + 2-aminobut-2-enoate  (cytoplasm)
   Genes: KLMA_80406

564. 2-Aminobut-2-enoate aminohydrolase (spontaneous)
   H+ + H2O + 2-aminobut-2-enoate => ammonium + 2-oxobutanoate  (cytoplasm)
   Genes: KLMA_80406

565. O4-succinyl-L-homoserine:hydrogen sulfide S-(3-amino-3-carboxypropyl)transferase;
   hydrogen sulfide + O-succinyl-L-homoserine => succinate + L-homocysteine  (cytoplasm)
   Genes: KLMA_40510

566. Cystathionine L-homocysteine-lyase (deaminating)
   pyruvate + ammonium + L-homocysteine => H2O + cystathionine  (cytoplasm)
   Genes: KLMA_30325

567. Cystathionine L-homocysteine-lyase (deaminating)
   H2O + cystathionine => pyruvate + ammonium + L-homocysteine  (cytoplasm)
   Genes: KLMA_30325

568. L-serine hydro-lyase (adding homocysteine; L-cystathionine-forming)
   L-homocysteine + L-serine => H2O + L-cystathionine  (cytoplasm)
   Genes: KLMA_20288

569. L-cystathionine cysteine-lyase (deaminating; 2-oxobutanoate-forming)
   H2O + L-cystathionine => ammonium + 2-oxobutanoate + L-cysteine  (cytoplasm)
   Genes: KLMA_20354

570. L-Cysteine hydrogen-sulfide-lyase (deaminating; pyruvate-forming)
   H2O + L-cysteine => H+ + pyruvate + ammonium + hydrogen sulfide  (cytoplasm)
   Genes: KLMA_20354

571. L-Cysteine hydrogen-sulfide-lyase (deaminating; pyruvate-forming)
   H+ + pyruvate + ammonium + hydrogen sulfide => H2O + L-cysteine  (cytoplasm)
   Genes: KLMA_20354

572. L-Cysteine hydrogen-sulfide-lyase (deaminating; pyruvate-forming)
   H2O + L-cysteine => H+ + pyruvate + ammonium + hydrogen sulfide  (cytoplasm)
   Genes: KLMA_80406

573. L-Cysteine hydrogen-sulfide-lyase (deaminating; pyruvate-forming)
   H+ + pyruvate + ammonium + hydrogen sulfide => H2O + L-cysteine  (cytoplasm)
   Genes: KLMA_80406

574. L-Cysteine hydrogen-sulfide-lyase (deaminating; pyruvate-forming)
   H2O + L-cysteine => H+ + pyruvate + ammonium + hydrogen sulfide  (cytoplasm)
   Genes: KLMA_30325

575. L-Cysteine hydrogen-sulfide-lyase (deaminating; pyruvate-forming)
   H+ + pyruvate + ammonium + hydrogen sulfide => H2O + L-cysteine  (cytoplasm)
   Genes: KLMA_30325

576. L-Cysteine:2-oxoglutarate aminotransferase
   2-oxoglutarate + L-cysteine => L-glutamate + mercaptopyruvate  (cytoplasm)
   Genes: KLMA_20153

577. L-Glutamate:NADP+ oxidoreductase (deaminating)
   H2O + NADP(+) + L-glutamate => H+ + NADPH + 2-oxoglutarate + ammonium  (cytoplasm)
   Genes: KLMA_50019

578. 2,5-dioxopentanoate:NADP+ 5-oxidoreductase
   2 H+ + NADPH + 2-oxoglutarate => H2O + NADP(+) + 2,5-dioxopentanoate  (cytoplasm)
   Genes: KLMA_20673

579. Acetaldehyde:NADP+ oxidoreductase
   H2O + acetaldehyde + NADP(+) => 2 H+ + acetate + NADPH  (cytoplasm)
   Genes: KLMA_20673

580. Acetate:CoA ligase (AMP-forming)
   ATP + acetate + coenzyme A => acetyl-CoA + AMP + diphosphate  (cytoplasm)
   Genes: KLMA_30602

581. alcohol acetyltransferase (ethanol)
   acetyl-CoA + ethanol => coenzyme A + ethyl acetate  (cytoplasm)
   Genes: KLMA_30203

582. ethyl acetate-hydrolyzing esterase
   H2O + ethyl acetate => H+ + acetate + ethanol  (cytoplasm)
   Genes: KLMA_20604

583. Acetate:CoA ligase (AMP-forming)
   ATP + acetate + coenzyme A => acetyl-CoA + AMP + diphosphate  (cytoplasm)
   Genes: KLMA_50533

584. acetyl-CoA:oxaloacetate C-acetyltransferase (thioester-hydrolysing)
   acetyl-CoA + oxaloacetate + H2O => H+ + coenzyme A + citrate  (cytoplasm)
   Genes: KLMA_20105

585. acetyl-CoA:oxaloacetate C-acetyltransferase (thioester-hydrolysing)
   acetyl-CoA + oxaloacetate + H2O => H+ + coenzyme A + citrate  (cytoplasm)
   Genes: KLMA_70444

586. acetyl-CoA:D-glucosamine-6-phosphate N-acetyltransferase
   acetyl-CoA + alpha-D-glucosamine 6-phosphate => 2 H+ + coenzyme A + N-acetyl-D-glucosamine 6-phosphate  (cytoplasm)
   Genes: KLMA_20768

587. N-Acetyl-D-glucosamine 1-phosphate 1,6-phosphomutase
   2 H+ + N-acetyl-D-glucosamine 6-phosphate => N-acetyl-alpha-D-glucosamine 1-phosphate  (cytoplasm)
   Genes: KLMA_80026

588. UTP:N-acetyl-alpha-D-glucosamine-1-phosphate uridylyltransferase
   UTP + N-acetyl-alpha-D-glucosamine 1-phosphate => H+ + diphosphate + UDP-N-acetyl-alpha-D-glucosamine  (cytoplasm)
   Genes: KLMA_20643

589. UDP-N-acetyl-D-glucosamine 4-epimerase
   UDP-N-acetyl-alpha-D-glucosamine => UDP-N-acetyl-D-galactosamine  (cytoplasm)
   Genes: KLMA_20332

590. UDP-N-acetyl-D-glucosamine 4-epimerase
   UDP-N-acetyl-D-galactosamine => UDP-N-acetyl-alpha-D-glucosamine  (cytoplasm)
   Genes: KLMA_20332

591. UDP-N-acetyl-alpha-D-glucosamine[c] => chitin[c]+UDP[c]
   UDP-N-acetyl-alpha-D-glucosamine => H+ + UDP + chitin  (cytoplasm)
   Genes: KLMA_40217

592. chitin[c]+H2O[c]<=>N-acetyl-D-glucosamine[c]
   H2O + chitin => N-acetyl-D-glucosamine  (cytoplasm)
   Genes: KLMA_10216

593. chitin[c]+H2O[c]<=>N-acetyl-D-glucosamine[c]
   N-acetyl-D-glucosamine => H2O + chitin  (cytoplasm)
   Genes: KLMA_10216

594. chitin[c]+H2O[c]<=>N-acetyl-D-glucosamine[c]
   H2O + chitin => N-acetyl-D-glucosamine  (cytoplasm)
   Genes: KLMA_20612

595. chitin[c]+H2O[c]<=>N-acetyl-D-glucosamine[c]
   N-acetyl-D-glucosamine => H2O + chitin  (cytoplasm)
   Genes: KLMA_20612

596. carbohydrate pseudoreaction
   1.5925 mannan + 1.274 amylose + 0.05749 trehalose + 3.0444 (1->3)-beta-D-glucan + 0.14061 chitin => carbohydrate  (cytoplasm)

597. UDP-N-acetyl-alpha-D-glucosamine[c] => chitin[c]+UDP[c]
   UDP-N-acetyl-alpha-D-glucosamine => H+ + UDP + chitin  (cytoplasm)
   Genes: KLMA_10658

598. UDP-N-acetyl-alpha-D-glucosamine[c] => chitin[c]+UDP[c]
   UDP-N-acetyl-alpha-D-glucosamine => H+ + UDP + chitin  (cytoplasm)
   Genes: KLMA_10656

599. UDP-N-acetyl-D-glucosamine:dolichyl-phosphate N-acetyl-D-glucosamine phosphotransferase
   UDP-N-acetyl-alpha-D-glucosamine + dolichyl phosphate => UMP + G00001  (cytoplasm)
   Genes: KLMA_20405

600. UDP-N-acetyl-D-glucosamine:dolichyl-phosphate N-acetyl-D-glucosamine phosphotransferase
   UMP + G00001 => UDP-N-acetyl-alpha-D-glucosamine + dolichyl phosphate  (cytoplasm)
   Genes: KLMA_20405

601. UDPglucose:dolichyl-phosphate beta-D-glucosyltransferase
   UDP-D-glucose + dolichyl phosphate => UDP + dolichyl beta-D-glucosyl phosphate  (cytoplasm)
   Genes: KLMA_70223

602. GDPmannose:dolichyl-phosphate O-beta-D-mannosyltransferase
   GDP-alpha-D-mannose + dolichyl phosphate => GDP + dolichyl D-mannosyl phosphate  (cytoplasm)
   Genes: KLMA_40471

603. dolichyl D-mannosyl phosphate[c]<=>dolichyl phosphate[c]+mannan[c]
   dolichyl D-mannosyl phosphate => H+ + mannan + dolichyl phosphate  (cytoplasm)
   Genes: KLMA_20657

604. dolichyl D-mannosyl phosphate[c]<=>dolichyl phosphate[c]+mannan[c]
   H+ + mannan + dolichyl phosphate => dolichyl D-mannosyl phosphate  (cytoplasm)
   Genes: KLMA_20657

605. dolichyl D-mannosyl phosphate[c]<=>dolichyl phosphate[c]+mannan[c]
   dolichyl D-mannosyl phosphate => H+ + mannan + dolichyl phosphate  (cytoplasm)
   Genes: KLMA_30233

606. dolichyl D-mannosyl phosphate[c]<=>dolichyl phosphate[c]+mannan[c]
   H+ + mannan + dolichyl phosphate => dolichyl D-mannosyl phosphate  (cytoplasm)
   Genes: KLMA_30233

607. dolichyl D-mannosyl phosphate[c]<=>dolichyl phosphate[c]+mannan[c]
   dolichyl D-mannosyl phosphate => H+ + mannan + dolichyl phosphate  (cytoplasm)
   Genes: KLMA_40486

608. dolichyl D-mannosyl phosphate[c]<=>dolichyl phosphate[c]+mannan[c]
   H+ + mannan + dolichyl phosphate => dolichyl D-mannosyl phosphate  (cytoplasm)
   Genes: KLMA_40486

609. dolichyl D-mannosyl phosphate[c]<=>dolichyl phosphate[c]+mannan[c]
   dolichyl D-mannosyl phosphate => H+ + mannan + dolichyl phosphate  (cytoplasm)
   Genes: KLMA_40257

610. dolichyl D-mannosyl phosphate[c]<=>dolichyl phosphate[c]+mannan[c]
   H+ + mannan + dolichyl phosphate => dolichyl D-mannosyl phosphate  (cytoplasm)
   Genes: KLMA_40257

611. dolichyl D-mannosyl phosphate[c]<=>dolichyl phosphate[c]+mannan[c]
   dolichyl D-mannosyl phosphate => H+ + mannan + dolichyl phosphate  (cytoplasm)
   Genes: KLMA_30539

612. dolichyl D-mannosyl phosphate[c]<=>dolichyl phosphate[c]+mannan[c]
   H+ + mannan + dolichyl phosphate => dolichyl D-mannosyl phosphate  (cytoplasm)
   Genes: KLMA_30539

613. UDP-N-acetyl-glucosamine-1-P transferase
   UDP-N-acetyl-alpha-D-glucosamine + dolichyl phosphate => UMP + N-acetyl-D-diglucosaminyldiphosphodolichol  (cytoplasm)

614. RNA pseudoreaction
   0.92808 AMP + 0.58651 CMP + 0.64069 GMP + 0.78947 UMP => RNA  (cytoplasm)

615. UDP-GlcNAc transferase
   UDP-N-acetyl-alpha-D-glucosamine + N-acetyl-D-diglucosaminyldiphosphodolichol => UDP + N,N-diacetylchitobiosyldiphosphodolichol  (cytoplasm)

616. Mannosyltransferase
   GDP-alpha-D-mannose + N,N-diacetylchitobiosyldiphosphodolichol => GDP + alpha-D-mannosyldiacetylchitobiosyldiphosphodolichol  (cytoplasm)

617. alpha-1,3-mannosyltransferase
   GDP-alpha-D-mannose + alpha-D-mannosyldiacetylchitobiosyldiphosphodolichol => GDP + Mannose(2)GlucoseNAc(2)-PP-dolichol  (cytoplasm)

618. alpha-1,6-mannosyltransferase
   GDP-alpha-D-mannose + Mannose(2)GlucoseNAc(2)-PP-dolichol => GDP + Mannose(3)GlucoseNAc(2)-PP-dolichol  (cytoplasm)

619. alpha-1,2-mannosyltransferase
   GDP-alpha-D-mannose + Mannose(3)GlucoseNAc(2)-PP-dolichol => GDP + Mannose(4)GlucoseNAc(2)-PP-dolichol  (cytoplasm)

620. alpha-1,2-mannosyltransferase
   GDP-alpha-D-mannose + Mannose(4)GlucoseNAc(2)-PP-dolichol => GDP + Mannose(5)GlucoseNAc(2)-PP-dolichol  (cytoplasm)

621. GDP-alpha-D-mannose[c]<=>GDP[c]+mannan[c]
   H+ + GDP + mannan => GDP-alpha-D-mannose  (cytoplasm)
   Genes: KLMA_10707

622. GDP-alpha-D-mannose[c]<=>GDP[c]+mannan[c]
   GDP-alpha-D-mannose => H+ + GDP + mannan  (cytoplasm)
   Genes: KLMA_10707

623. GDP-alpha-D-mannose[c]<=>GDP[c]+mannan[c]
   H+ + GDP + mannan => GDP-alpha-D-mannose  (cytoplasm)
   Genes: KLMA_80049

624. GDP-alpha-D-mannose[c]<=>GDP[c]+mannan[c]
   GDP-alpha-D-mannose => H+ + GDP + mannan  (cytoplasm)
   Genes: KLMA_80049

625. G10614[c]+mannan[c]<=>G10620[c]+G10737[c]
   mannan + G10614 => G10620 + G10737  (cytoplasm)
   Genes: KLMA_70427

626. G00002[c]+G10614[c]<=>G00003[c]+G10620[c]
   G00003 + G10620 => G00002 + G10614  (cytoplasm)
   Genes: KLMA_80292

627. G00001[c]+G10610[c]<=>G00002[c]+G10619[c]
   G00002 + G10619 => G00001 + G10610  (cytoplasm)
   Genes: KLMA_40126 and KLMA_50144

628. G00001[c]+G10610[c]<=>G00002[c]+G10619[c]
   G00001 + G10610 => G00002 + G10619  (cytoplasm)
   Genes: KLMA_40126 and KLMA_50144

629. G00002[c]+G10614[c]<=>G00003[c]+G10620[c]
   G00002 + G10614 => G00003 + G10620  (cytoplasm)
   Genes: KLMA_80292

630. G00003[c]+G10614[c]<=>G00004[c]+G10620[c]
   G00003 + G10614 => G10620 + G00004  (cytoplasm)
   Genes: KLMA_40539

631. G00003[c]+G10614[c]<=>G00004[c]+G10620[c]
   G10620 + G00004 => G00003 + G10614  (cytoplasm)
   Genes: KLMA_40539

632. GDP-mannose:glycolipid 1,2-alpha-D-mannosyltransferase
   G10614 + G00005 => G10620 + G10526  (cytoplasm)
   Genes: KLMA_80151

633. GDP-mannose:glycolipid 1,2-alpha-D-mannosyltransferase
   G10620 + G10526 => G10614 + G00005  (cytoplasm)
   Genes: KLMA_80151

634. G00004[c]+G10614[c]<=>G00005[c]+G10620[c]
   G10620 + G00005 => G10614 + G00004  (cytoplasm)
   Genes: KLMA_40539

635. G00004[c]+G10614[c]<=>G00005[c]+G10620[c]
   G10614 + G00004 => G10620 + G00005  (cytoplasm)
   Genes: KLMA_40539

636. GDP-mannose:glycolipid 1,2-alpha-D-mannosyltransferase
   G10620 + G00006 => G10614 + G10526  (cytoplasm)
   Genes: KLMA_80151

637. GDP-mannose:glycolipid 1,2-alpha-D-mannosyltransferase
   G10614 + G10526 => G10620 + G00006  (cytoplasm)
   Genes: KLMA_80151

638. G00006[c]+G10617[c]<=>G10595[c]+G10622[c]
   G00006 + G10617 => G10622 + G10595  (cytoplasm)
   Genes: KLMA_80379

639. G00006[c]+G10617[c]<=>G10595[c]+G10622[c]
   G10622 + G10595 => G00006 + G10617  (cytoplasm)
   Genes: KLMA_80379

640. G10595[c]+G10617[c]<=>G10596[c]+G10622[c]
   G10595 + G10617 => G10622 + G10596  (cytoplasm)
   Genes: KLMA_50609

641. G10595[c]+G10617[c]<=>G10596[c]+G10622[c]
   G10622 + G10596 => G10595 + G10617  (cytoplasm)
   Genes: KLMA_50609

642. G10596[c]+G10617[c]<=>G10597[c]+G10622[c]
   G10617 + G10596 => G10622 + G10597  (cytoplasm)
   Genes: KLMA_70199

643. G10596[c]+G10617[c]<=>G10597[c]+G10622[c]
   G10622 + G10597 => G10617 + G10596  (cytoplasm)
   Genes: KLMA_70199

644. G10597[c]+G10617[c]<=>G00007[c]+G10622[c]
   G10617 + G10597 => G00007 + G10622  (cytoplasm)
   Genes: KLMA_50609

645. G00007[c]+G10618[c]<=>G10598[c]+G10622[c]
   G00007 + G10618 => G10598 + G10622  (cytoplasm)
   Genes: KLMA_80037

646. G00007[c]+G10618[c]<=>G10598[c]+G10622[c]
   G10598 + G10622 => G00007 + G10618  (cytoplasm)
   Genes: KLMA_80037

647. G10597[c]+G10617[c]<=>G00007[c]+G10622[c]
   G00007 + G10622 => G10617 + G10597  (cytoplasm)
   Genes: KLMA_50609

648. 6-(alpha-D-glucosaminyl)-O-acyl-1-phosphatidyl-1D-myo-inositol[c]+G10617[c]=>6-O-[alpha-D-mannosyl-(1->4)-alpha-D-glucosaminyl]-O-acyl-1-phosphatidyl-1D-myo-inositol[c]+G10622[c]
   G10617 + 6-(alpha-D-glucosaminyl)-O-acyl-1-phosphatidyl-1D-myo-inositol => G10622 + 6-O-[alpha-D-mannosyl-(1->4)-alpha-D-glucosaminyl]-O-acyl-1-phosphatidyl-1D-myo-inositol  (cytoplasm)
   Genes: KLMA_20687

649. G10598[c]+G10618[c]<=>G10599[c]+G10622[c]
   G10622 + G10599 => G10598 + G10618  (cytoplasm)
   Genes: KLMA_30269

650. G10598[c]+G10618[c]<=>G10599[c]+G10622[c]
   G10598 + G10618 => G10622 + G10599  (cytoplasm)
   Genes: KLMA_30269

651. G10599[c]+G10618[c]<=>G00008[c]+G10622[c]
   G10618 + G10599 => G10622 + G00008  (cytoplasm)
   Genes: KLMA_60055

652. G00008[c]+protein asparagine[c]<=>dolichyl diphosphate[c]+G00009[c]
   G00008 + protein asparagine => dolichyl diphosphate + G00009  (cytoplasm)
   Genes: KLMA_30378

653. Dolichyl-diphosphate phosphohydrolase
   H2O + dolichyl diphosphate => H+ + phosphate + dolichyl phosphate  (cytoplasm)
   Genes: KLMA_50192

654. G00008[c]+protein asparagine[c]<=>dolichyl diphosphate[c]+G00009[c]
   dolichyl diphosphate + G00009 => G00008 + protein asparagine  (cytoplasm)
   Genes: KLMA_30378

655. Dolichyl-diphosphooligosaccharide:protein-L-asparagine oligopolysaccharidotransferase
   protein asparagine + dolichyl diphosphooligosaccharide => H+ + dolichyl diphosphate + glycoprotein with the oligosaccharide chain attached by N-glycosyl linkage to protein L-asparagine  (cytoplasm)
   Genes: KLMA_50597